One subsystem of AGORA2 Staphylococcus aureus subsp aureus IS 3, a genome-scale metabolic model of Staphylococcus aureus subsp aureus IS 3, version 2.01: 8 reactions and 9 genes.

1. L-alanine dehydrogenase, EC 1.4.1.1
   L-alanine + H2O + NAD+ → H+ + NADH + Ammonium + Pyruvate  (cytosol)
   Genes: 904775.3.261.peg or 904775.3.895.peg

2. Alanine Racemase, EC 5.1.1.1
   L-alanine ⇌ D-alanine  (cytosol)
   Genes: 904775.3.1633.peg

3. D-alanine--D-alanine ligase (EC 6.3.2.4)
   2 D-alanine + ATP → ADP + D-Alanyl-D-alanine + H+ + phosphate  (cytosol)

4. Argininosuccinate Lyase, EC 4.3.2.1
   N(omega)-(L-Arginino)succinate ⇌ L-arginine + Fumarate  (cytosol)
   Genes: 904775.3.2021_26.peg or 904775.3.2431_25.peg

5. Argininosuccinate Synthase, EC 6.3.4.5
   L-aspartate + ATP + L-citrulline → AMP + N(omega)-(L-Arginino)succinate + H+ + Diphosphate  (cytosol)
   Genes: 904775.3.2020_23.peg

6. Asparagine Synthase (Glutamine-Hydrolysing), EC 6.3.5.4
   L-aspartate + ATP + L-glutamine + H2O → AMP + L-asparagine + L-glutamate + H+ + Diphosphate  (cytosol)

7. L-Asparagine Amidohydrolase / Cyanoamino Acid Metabolism / Nitrogen Metabolism Ec:3.5.1.1 Ec:3.5.1.38
   L-asparagine + H2O → L-aspartate + Ammonium  (cytosol)
   Genes: 904775.3.2502_15.peg

8. Aspartate Transaminase, EC 2.6.1.1
   2-Oxoglutarate + L-aspartate ⇌ L-glutamate + Oxaloacetate  (cytosol)
   Genes: 904775.3.2402.peg or 904775.3.638.peg

Genes: 904775.3.261.peg, 904775.3.895.peg, 904775.3.1633.peg, 904775.3.2021_26.peg, 904775.3.2431_25.peg, 904775.3.2020_23.peg, 904775.3.2402.peg, 904775.3.638.peg, 904775.3.2502_15.peg

Subsystem: Alanine and aspartate metabolism